glycine betaine degradation III in an organism or community that the file does not name
Subsystem of filtered-Reactions.tbl (DriesClose/Validation-PaRMMoSaHN), a genome-scale metabolic model of an organism or community that the file does not name. It holds 5 reactions and 3 genes.

reaction | equation | compartment | EC | gene rule | PMID
L-serine ammonia-lyase | L-Serine -> Pyruvate + NH3 | cytosol | 4.3.1.19, 4.2.1.16 | MAHDIM_04865 and MAHDIM_04870 | -
L-Serine hydro-lyase (deaminating) | L-Serine <-> H2O + Dehydroalanine | cytosol | 4.3.1.17, 4.2.1.13 | MAHDIM_04865 and MAHDIM_04870 | -
2-Aminoacrylate aminohydrolase | H2O + Dehydroalanine -> Pyruvate + NH3 | cytosol | 4.3.1.17, 4.2.1.13 | MAHDIM_04865 and MAHDIM_04870 | -
5,10-Methylenetetrahydrofolate:glycine hydroxymethyltransferase | H2O + Glycine + 5-10-Methylenetetrahydrofolate <-> L-Serine + Tetrahydrofolate | cytosol | 2.1.2.1 | MAHDIM_03505 | -
5,10-methylenetetrahydromethanopterin:glycine hydroxymethyltransferase | L-Serine + H4MPT -> H2O + Glycine + 5,10-Methylenetetrahydromethanopterin | cytosol | 2.1.2.1 | MAHDIM_03505 | -